One subsystem of Path2Models BMID000000140737, a genome-scale metabolic model of Prosthecochloris vibrioformis (strain DSM 265): 7 reactions and 8 genes.
The model assigns no subsystems; reactions are grouped by the KEGG pathway of their KEGG reaction, so a group may be only a fragment of its pathway. Arrows are two-way because the pipeline did not curate directions.

1. L-Phenylalanine:2-oxoglutarate aminotransferase, EC 2.6.1.1, 2.6.1.24, 2.6.1.42, 2.6.1.5, 2.6.1.57, 2.6.1.58, 2.6.1.60, 2.6.1.7, 2.6.1.9
   2-oxoglutarate + L-phenylalanine ⇌ keto-phenylpyruvate + L-glutamate  (intracellular)
   Genes: Cvib_0754 or Cvib_0768 or MetaCyc_GHNQ_863_MONOMER

2. L-phenylalanine:NAD+ oxidoreductase (deaminating), EC 1.4.1.20, 1.4.1.9
   H2O + NAD(+) + L-phenylalanine ⇌ H(+) + NADH(2-) + NH4(+) + keto-phenylpyruvate  (intracellular)
   Genes: Cvib_0754 or Cvib_0768

3. Phenylethylalcohol:NAD+ oxidoreductase, EC 1.1.1.1, 1.1.1.90
   H(+) + NADH(2-) + phenylacetaldehyde ⇌ 2-phenylethanol + NAD(+)  (intracellular)
   Genes: MetaCyc_GHNQ_827_MONOMER or MetaCyc_GHNQ_984_MONOMER

4. acetaldehyde:NAD+ oxidoreductase (CoA-acetylating), EC 1.2.1.10
   H(+) + NADH(2-) + acetyl-CoA(4-) ⇌ CoA + acetaldehyde + NAD(+)  (intracellular)
   Genes: MetaCyc_GHNQ_422_MONOMER

5. L-Phenylalanine:oxygen oxidoreductase (deaminating), EC 1.4.3.2
   H2O + dioxygen + L-phenylalanine ⇌ NH4(+) + keto-phenylpyruvate + hydrogen peroxide  (intracellular)
   Genes: Cvib_0754 or Cvib_0768

6. L-phenylalanine:pyruvate aminotransferase, EC 2.6.1.58
   pyruvate + L-phenylalanine ⇌ keto-phenylpyruvate + L-alanine zwitterion  (intracellular)
   Genes: Cvib_0754 or Cvib_0768

7. N-Benzoylglycine amidohydrolase, EC 3.5.1.32
   benzoate + glycine ⇌ N-benzoylglycine + H2O  (intracellular)
   Genes: Cvib_0893 or MetaCyc_GHNQ_910_MONOMER

Genes: Cvib_0754, Cvib_0768, MetaCyc_GHNQ_863_MONOMER, Cvib_0893, MetaCyc_GHNQ_910_MONOMER, MetaCyc_GHNQ_827_MONOMER, MetaCyc_GHNQ_984_MONOMER, MetaCyc_GHNQ_422_MONOMER

Subsystem: Phenylalanine metabolism